sf301 (PaulineGHG/aucomana): purine nucleobases degradation II (anaerobic)
Organism: an organism or community that the file does not name
15 reactions and 27 genes.

1. acetate kinase (ACETATEKIN-RXN)
   ATP + acetate ⇌ ADP + acetyl phosphate  (cytosol)
   Genes: (SF3155) or (SF2372) or (SF1859)

2. phosphotransacetylase (PHOSACETYLTRANS-RXN)
   phosphate + acetyl-CoA ⇌ acetyl phosphate + CoA  (cytosol)
   Genes: (SF2373) or (SF2586) or (SF2505)

3. putative L-serine deaminase (RXN-15125)
   L-serine → H2O + 2-aminoprop-2-enoate  (cytosol)
   Genes: (SF2811) or (SF1414) or (SF3152)

4. RXN-15124
   2-aminoprop-2-enoate → 2-iminopropanoate  (cytosol)

5. RXN-15127
   2-iminopropanoate + H2O → pyruvate + ammonium  (cytosol)

6. pyruvate oxidoreductase (PYRUFLAVREDUCT-RXN)
   2 an oxidized ferredoxin [iron-sulfur] cluster + pyruvate + CoA ⇌ acetyl-CoA + CO2 + H+ + 2 a reduced ferredoxin [iron-sulfur] cluster  (cytosol)
   Genes: SF0994

7. RXN-8751
   hypoxanthine + H2O + NAD+ ⇌ H+ + 6,8-dihydroxypurine + NADH  (cytosol)
   Genes: (SF2868) or (SF2869) or (SF2870)

8. RXN-8752
   6,8-dihydroxypurine + H2O + NAD+ → urate + NADH + H+  (cytosol)
   Genes: (SF2868) or (SF2870) or (SF2869)

9. xanthine:NAD+ oxidoreductase (RXN0-901)
   xanthine + H2O + NAD+ ⇌ urate + NADH + H+  (cytosol)
   Genes: (SF2868) or (SF2869) or (SF2870)

10. RXN-8753
   purine + H2O + NAD+ → 8-hydroxypurine + NADH + H+  (cytosol)
   Genes: (SF2868) or (SF2870) or (SF2869)

11. Formate:NAD+ oxidoreductase (1.2.1.2-RXN)
   formate + NAD+ ⇌ CO2 + NADH  (cytosol)
   Genes: (SF1749) or (SF1750) or (SF3968) or (SF1751) or (SF3969) or (SF3970) or (SF0975) or (SF3617) or (SF1538) or (SF0899) or (SF3971)

12. formyltetrahydrofolate deformylase (FORMYLTHFDEFORMYL-RXN)
   an N10-formyltetrahydrofolate + H2O → a tetrahydrofolate + formate + H+  (cytosol)
   Genes: SF1232

13. serine hydroxymethyltransferase (GLYOHMETRANS-RXN)
   L-serine + a tetrahydrofolate ⇌ a 5,10-methylenetetrahydrofolate + glycine + H2O  (cytosol)
   Genes: SF2598

14. 5,10-methylene-tetrahydrofolate dehydrogenase; 5,10-methylene-tetrahydrofolate cyclohydrolase (METHYLENETHFDEHYDROG-NADP-RXN)
   a 5,10-methylenetetrahydrofolate + NADP+ ⇌ a 5,10-methenyltetrahydrofolate + NADPH  (cytosol)
   Genes: SF0460

15. 5,10-methylene-tetrahydrofolate dehydrogenase; 5,10-methylene-tetrahydrofolate cyclohydrolase (METHENYLTHFCYCLOHYDRO-RXN)
   a 5,10-methenyltetrahydrofolate + H2O ⇌ an N10-formyltetrahydrofolate + H+  (cytosol)
   Genes: SF0460